# Cardiolipin Biosynthesis CL(20:2(11Z,14Z)/18:1(9Z)/20:4(5Z,8Z,11Z,14Z)/20:4(5Z,8Z,11Z,14Z)) (SMP0320983)

Organism: Mus musculus
Category: Metabolite Pathway / Metabolic

## Reactions among these elements
1. Dihydroxyacetone phosphate + NADH => Glycerol 3-phosphate + NAD; enzyme: Glycerol-3-phosphate dehydrogenase [NAD(+)], cytoplasmic (Gpd1)
2. Eicosadienoyl-CoA + Glycerol 3-phosphate => Coenzyme A + LysoPA(20:2(11Z,14Z)/0:0); enzyme: Glycerol-3-phosphate acyltransferase (Gpam)

## Proteins
Glycerol-3-phosphate dehydrogenase [NAD(+)], cytoplasmic (Gpd1, P13707); Glycerol-3-phosphate dehydrogenase [NAD(+)], cytoplasmic (Gpd1, Q5DTS5); 1-Acyl-sn-glycerol-3-phosphate acyltransferase epsilon (Agpat5, Q9D1E8); 1-acyl-sn-glycerol-3-phosphate acyltransferase epsilon (Agpat5, Q8CGN6); Phosphatidate cytidylyltransferase 2 (Cds2, Q99L43); Phosphatidate cytidylyltransferase 2 (Cds2, Q6NSU1); CDP-diacylglycerol--glycerol-3-phosphate 3-phosphatidyltransferase, mitochondrial (Pgs1, Q8BHF7); CDP-diacylglycerol--glycerol-3-phosphate 3-phosphatidyltransferase, mitochondrial (Pgs1, Q8R4R7); Phosphatidylglycerophosphatase and protein-tyrosine phosphatase 1 (Ptpmt1, Q66GT5); Phosphatidylglycerophosphatase and protein-tyrosine phosphatase 1 (Ptpmt1, Q9D622); Glycerol-3-phosphate acyltransferase; Cardiolipin synthase

## Genes in the diagram
Gpam, Crls1

## Metabolites
CDP-DG(20:4(5Z,8Z,11Z,14Z)/20:4(5Z,8Z,11Z,14Z)); Coenzyme A; Cytidine monophosphate; Cytidine triphosphate; Dihydroxyacetone phosphate; Eicosadienoyl-CoA; Glycerol 3-phosphate; Hydrogen Ion; LysoPA(20:2(11Z,14Z)/0:0); NAD; NADH; Oleoyl-CoA; PA(20:2(11Z,14Z)/18:1(9Z)); PG(16:0/16:0); Phosphate; Pyrophosphate; Water

## Summary
Cardiolipin (CL) is an important component of the inner mitochondrial membrane where it constitutes about 20% of the total lipid composition. It is essential for the optimal function of numerous enzymes that are involved in mitochondrial energy metabolism (Wikipedia). Cardiolipin biosynthesis occurs mainly in the mitochondria, but there also exists an alternative synthesis route for CDP-diacylglycerol that takes place in the endoplasmic reticulum. This second route may supplement this pathway. All membrane-localized enzymes are coloured dark green in the image. First, dihydroxyacetone phosphate (or glycerone phosphate) from glycolysis is used by the cytosolic enzyme glycerol-3-phosphate dehydrogenase [NAD(+)] to synthesize sn-glycerol 3-phosphate. Second, the mitochondrial outer membrane enzyme glycerol-3-phosphate acyltransferase esterifies an acyl-group to the sn-1 position of sn-glycerol 3-phosphate to form 1-acyl-sn-glycerol 3-phosphate (lysophosphatidic acid or LPA). Third, the enzyme 1-acyl-sn-glycerol-3-phosphate acyltransferase converts LPA into phosphatidic acid (PA or 1,2-diacyl-sn-glycerol 3-phosphate) by esterifying an acyl-group to the sn-2 position of the glycerol backbone. PA is then transferred to the inner mitochondrial membrane to continue cardiolipin synthesis. Fourth, magnesium-dependent phosphatidate cytidylyltransferase catalyzes the conversion of PA into CDP-diacylglycerol. Fifth, CDP-diacylglycerol--glycerol-3-phosphate 3-phosphatidyltransferase synthesizes phosphatidylglycerophosphate (PGP). Sixth, phosphatidylglycerophosphatase and protein-tyrosine phosphatase dephosphorylates PGP to form phosphatidylglycerol (PG). Last, cardiolipin synthase catalyzes the synthesis of cardiolipin by transferring a phosphatidyl group from a second CDP-diacylglycerol to PG. It requires a divalent metal cation cofactor.

## References
PMID 3027100, PMID 3755721, PMID 3015943, PMID 1721057, PMID 16682971, PMID 16141072